One subsystem of creinhardtii (AuReMe/aureme_docker), a genome-scale metabolic model of Chlamydomonas reinhardtii: 132 reactions and 70 genes.

- 1-Aminocyclopropane-1-carboxylate [cytosol] ⇌ 1-Aminocyclopropane-1-carboxylate [chloroplast]. 1-Aminocyclopropane-1-carboxylate transport, chloroplast, no gene assigned.
- (R)-2,3-Dihydroxy-3-methylbutanoate [cytosol] ⇌ (R)-2,3-Dihydroxy-3-methylbutanoate [chloroplast]. 2,3-Dihydroxy-3-methylbutanoate transport, chloroplast, no gene assigned.
- (R)-2,3-Dihydroxy-3-methylpentanoate [cytosol] ⇌ (R)-2,3-Dihydroxy-3-methylpentanoate [chloroplast]. 2,3-Dihydroxy-3-methylpentanoate transport, chloroplast, no gene assigned.
- 2-Phosphoglycolate [chloroplast] ⇌ 2-Phosphoglycolate [cytosol]. 2-Phosphoglycolate transport via passive diffusion, chloroplast, no gene assigned.
- D-Glycerate 2-phosphate [cytosol] ⇌ D-Glycerate 2-phosphate [chloroplast]. glycerate transport, chloroplast, no gene assigned.
- 3-Carboxy-3-hydroxy-4-methylpentanoate [cytosol] ⇌ 3-Carboxy-3-hydroxy-4-methylpentanoate [chloroplast]. 3-Carboxy-3-hydroxy-4-methylpentanoate transport, chloroplast, no gene assigned.
- 3-Methyl-2-oxobutanoate [cytosol] ⇌ 3-Methyl-2-oxobutanoate [chloroplast]. 3-Methyl-2-oxobutanoate transport, chloroplast, no gene assigned.
- 3-Phospho-D-glycerate [cytosol] + Phosphate [chloroplast] ⇌ 3-Phospho-D-glycerate [chloroplast] + Phosphate [cytosol]. 3-Phospho-D-glycerate transport via triose phosphate translocator (from chloroplast), encoded by Cre14.g622700.t1.2 or Cre15.g643385.t1.1 or Cre02.g106200.t1.2 or Cre08.g363600.t1.2 or Cre09.g415900.t1.2.
- 4-Aminobutanoate [cytosol] ⇌ 4-Aminobutanoate [chloroplast]. 4-aminobutanoate transport via diffusion, chloroplast, no gene assigned.
- 5-Methylthioadenosine [cytosol] ⇌ 5-Methylthioadenosine [chloroplast]. 5-Methylthioadenosine transport via diffusion, chloroplast, no gene assigned.
- 6-phospho-D-glucono-1,5-lactone [cytosol] ⇌ 6-phospho-D-glucono-1,5-lactone [chloroplast]. 6-phospho-D-glucono-1,5-lactone transport via diffusion, chloroplast, no gene assigned.
- Acetyl-CoA [cytosol] + CoA [chloroplast] ⇌ Acetyl-CoA [chloroplast] + CoA [cytosol]. Acetyl-CoA:CoA antiporter, chloroplast, encoded by Cre07.g339554.t1.2.
- Acetate [cytosol] ⇌ Acetate [chloroplast]. acetate transport, chloroplast, no gene assigned.
- 5-amino-1-(5-phospho-D-ribosyl)imidazole [cytosol] ⇌ 5-amino-1-(5-phospho-D-ribosyl)imidazole [chloroplast] + H+ [chloroplast]. AIR transport, chloroplast, no gene assigned.
- 2-Oxoglutarate [cytosol] + Sodium [cytosol] ⇌ 2-Oxoglutarate [chloroplast] + Sodium [chloroplast]. 2-oxoglutarate transport to chloroplast by sodium-ion symport, no gene assigned.
- 2-Oxoglutarate [cytosol] + L-Malate [chloroplast] ⇌ 2-Oxoglutarate [chloroplast] + L-Malate [cytosol]. aKG/malate antiport, encoded by Cre17.g713350.t1.2.
- L-Malate [cytosol] + Sodium [cytosol] ⇌ L-Malate [chloroplast] + Sodium [chloroplast]. L-malate transport to chloroplast by sodium-ion symport, no gene assigned.
- L-Malate [chloroplast] + Oxaloacetate [cytosol] → L-Malate [cytosol] + Oxaloacetate [chloroplast]. malate/oxaloacetate shuttle, chloroplast, no gene assigned.
- L-Malate [cytosol] + L-Glutamate [chloroplast] → L-Malate [chloroplast] + L-Glutamate [cytosol]. malate/glutamate antiport, encoded by Cre17.g713200.t1.1 or Cre17.g713350.t1.2 or Cre06.g260450.t1.2.
- beta-Alanine [cytosol] ⇌ beta-Alanine [chloroplast]. beta-alanine transport, chloroplast, no gene assigned.
- S-Adenosylmethioninamine [cytosol] ⇌ S-Adenosylmethioninamine [chloroplast]. S-Adenosylmethioninamine transport via diffusion, chloroplast, no gene assigned.
- AMP [cytosol] ⇌ AMP [chloroplast]. AMP transport, chloroplast, no gene assigned.
- L-Aspartate [cytosol] + Sodium [cytosol] ⇌ L-Aspartate [chloroplast] + Sodium [chloroplast]. Aspartate:Na+ symporter, chloroplast, encoded by Cre10.g456400.t1.1 or Cre10.g456400.t2.1.
- L-Aspartate [cytosol] + H+ [cytosol] ⇌ L-Aspartate [chloroplast] + H+ [chloroplast]. Amino acid transporter (asp-L), chloroplast, encoded by Cre06.g264450.t1.2.
- L-Aspartate 4-semialdehyde [cytosol] ⇌ L-Aspartate 4-semialdehyde [chloroplast]. aspartate semialdehyde transport, chloroplast, no gene assigned.
- CMP [cytosol] ⇌ CMP [chloroplast]. CMP transport via diffusion, chloroplast, no gene assigned.
- CoA [cytosol] ⇌ CoA [chloroplast]. CoA transporter, chloroplast, no gene assigned.
- CTP [cytosol] ⇌ CTP [chloroplast]. CTP transport via diffusion, chloroplast, no gene assigned.
- L-Cysteine [cytosol] ⇌ L-Cysteine [chloroplast]. cysteine transport, chloroplast, no gene assigned.
- Dihydroxyacetone phosphate [cytosol] + Phosphate [chloroplast] ⇌ Dihydroxyacetone phosphate [chloroplast] + Phosphate [cytosol]. Dihydroxyacetone phosphate transport via triose-phosphate translocator (from chloroplast), encoded by Cre14.g622700.t1.2 or Cre15.g643385.t1.1 or Cre02.g106200.t1.2 or Cre08.g363600.t1.2 or Cre09.g415900.t1.2.
- Dimethylallyl diphosphate [chloroplast] ⇌ Dimethylallyl diphosphate [cytosol]. dimethylallyl-diphosphate transport, no gene assigned.
- Ethanol [cytosol] ⇌ Ethanol [chloroplast]. ethanol transport to chloroplast (diffusion), no gene assigned.
- Hexadecanoate (n-C16:0) [chloroplast] ⇌ Hexadecanoate (n-C16:0) [cytosol]. fatty acid transport (16:0), no gene assigned.
- Hexadecenoate (16:1(9Z)) [chloroplast] ⇌ Hexadecenoate (16:1(9Z)) [cytosol]. fatty acid transport (16:1(9Z)), no gene assigned.
- octadecanoate (n-C18:0) [chloroplast] ⇌ octadecanoate (n-C18:0) [cytosol]. fatty acid transport (18:0), no gene assigned.
- octadecenoate (18:1(11Z)) [chloroplast] ⇌ octadecenoate (18:1(11Z)) [cytosol]. fatty acid transport (18:1(11Z)), no gene assigned.
- octadecenoate (18:1(9Z)) [chloroplast] ⇌ octadecenoate (18:1(9Z)) [cytosol]. fatty acid transport (18:1(9Z)), no gene assigned.
- FADH2 [cytosol] ⇌ FADH2 [chloroplast]. FADH2 transport, chloroplast, no gene assigned.
- FAD [cytosol] ⇌ FAD [chloroplast]. FAD transport by free diffusion, chloroplast, no gene assigned.
- trans,trans-Farnesyl diphosphate [chloroplast] ⇌ trans,trans-Farnesyl diphosphate [cytosol]. farnesyl pyrophosphate transport, no gene assigned.
- D-Glucose 1-phosphate [cytosol] + Phosphate [chloroplast] ⇌ D-Glucose 1-phosphate [chloroplast] + Phosphate [cytosol]. Glucose 1-phosphate:pi antiporter, chloroplast, encoded by Cre14.g622700.t1.2 or Cre15.g643385.t1.1 or Cre02.g106200.t1.2 or Cre08.g363600.t1.2 or Cre09.g415900.t1.2.
- D-glyceraldehyde 3-phosphate [cytosol] + Phosphate [chloroplast] ⇌ D-glyceraldehyde 3-phosphate [chloroplast] + Phosphate [cytosol]. Glyceraldehyde 3-phosphate transport via triose-phosphate translocator (from chloroplast), encoded by Cre14.g622700.t1.2 or Cre15.g643385.t1.1 or Cre02.g106200.t1.2 or Cre08.g363600.t1.2 or Cre09.g415900.t1.2.
- alpha-D-glucose 6 phosphate [cytosol] + Phosphate [chloroplast] ⇌ alpha-D-glucose 6 phosphate [chloroplast] + Phosphate [cytosol]. alpha-glucose 6-phosphate:pi antiporter, chloroplast, encoded by Cre14.g622700.t1.2 or Cre15.g643385.t1.1 or Cre02.g106200.t1.2 or Cre08.g363600.t1.2 or Cre09.g415900.t1.2.
- beta-D-glucose 6-phosphate [cytosol] + Phosphate [chloroplast] ⇌ beta-D-glucose 6-phosphate [chloroplast] + Phosphate [cytosol]. beta-glucose 6-phosphate:pi antiporter, chloroplast, encoded by Cre14.g622700.t1.2 or Cre15.g643385.t1.1 or Cre02.g106200.t1.2 or Cre08.g363600.t1.2 or Cre09.g415900.t1.2.
- D-Galactose [cytosol] + H+ [cytosol] ⇌ D-Galactose [chloroplast] + H+ [chloroplast]. Galactose:H+ symporter, chloroplast, encoded by Cre03.g206800.t1.1.
- L-Glutamine [cytosol] + H+ [cytosol] ⇌ L-Glutamine [chloroplast] + H+ [chloroplast]. Vacuolar amino acid transporter (gln-L), chloroplast, encoded by Cre13.g572200.t1.2.
- Glycolate [cytosol] ⇌ Glycolate [chloroplast]. glycolate transport, chloroplast, no gene assigned.
- Glycerol [cytosol] + H+ [cytosol] ⇌ Glycerol [chloroplast] + H+ [chloroplast]. Glycerol:H+ symporter, chloroplast, encoded by Cre14.g617150.t1.1.
- Glycine [cytosol] + Sodium [cytosol] ⇌ Glycine [chloroplast] + Sodium [chloroplast]. Neutral amino acid transporter (gly), chloroplast, encoded by Cre02.g112000.t1.1.
- Glycine [cytosol] + H+ [cytosol] ⇌ Glycine [chloroplast] + H+ [chloroplast]. Amino acid transporter (gly), chloroplast, encoded by (Cre01.g041050.t1.1 or Cre01.g041050.t2.1) or Cre07.g329050.t1.2.
- Geranyl diphosphate [chloroplast] ⇌ Geranyl diphosphate [cytosol]. geranyl pyrophosphate transport, no gene assigned.
- H2O [chloroplast] → H2O [cytosol]. H2O transport, chloroplast, encoded by Cre12.g549300.t1.2 or Cre17.g711250.t1.2.
- H2 [cytosol] ⇌ H2 [chloroplast]. hydrogen transport, chloroplast, no gene assigned.
- L-Homocysteine [cytosol] ⇌ L-Homocysteine [chloroplast]. homocysteine transport, chloropalst, no gene assigned.
- Homogentisate [cytosol] ⇌ Homogentisate [chloroplast]. homogentisate transport, no gene assigned.
- L-Histidine [cytosol] + H+ [cytosol] ⇌ L-Histidine [chloroplast] + H+ [chloroplast]. Amino acid transporter (his-L), chloroplast, encoded by (Cre01.g041050.t1.1 or Cre01.g041050.t2.1) or Cre07.g329050.t1.2.
- L-Isoleucine [cytosol] + H+ [cytosol] ⇌ L-Isoleucine [chloroplast] + H+ [chloroplast]. Vacuolar amino acid transporter (ile-L), chloroplast, encoded by Cre13.g572200.t1.2.
- IMP [cytosol] ⇌ IMP [chloroplast]. IMP transport, chloroplast, no gene assigned.
- Isopentenyl diphosphate [chloroplast] ⇌ Isopentenyl diphosphate [cytosol]. isopentenyl-diphosphate transport, no gene assigned.
- L-Leucine [cytosol] + H+ [cytosol] ⇌ L-Leucine [chloroplast] + H+ [chloroplast]. Vacuolar amino acid transporter (leu-L), chloroplast, encoded by Cre13.g572200.t1.2.
- linoleic acid (all cis C18:2) n-6 [cytosol] ⇌ linoleic acid (all cis C18:2) n-6 [chloroplast]. linoleic acid transport, chloroplast, no gene assigned.
- D-Mannose [cytosol] ⇌ D-Mannose [chloroplast]. mannose transport, chloroplast, no gene assigned.
- 5,10-Methenyltetrahydrofolate [cytosol] + H+ [cytosol] ⇌ 5,10-Methenyltetrahydrofolate [chloroplast] + H+ [chloroplast]. 5,10-Methenyltetrahydrofolate uptake carrier, chloroplast, encoded by Cre06.g311000.t1.1 or Cre14.g615900.t1.1.
- Magnesium [cytosol] ⇌ Magnesium [chloroplast]. Divalent cation (Mg2+) transport system, chloroplast, encoded by Cre13.g564650.t1.1.
- H+ [chloroplast] + Sodium [cytosol] ⇌ H+ [cytosol] + Sodium [chloroplast]. Na+/H+ antiporter, chloroplast, encoded by Cre16.g671250.t1.2 or Cre09.g395288.t1.1.
- Sodium [cytosol] ⇌ Sodium [chloroplast]. Voltage-sensitive Na+ channel, chloroplast, encoded by Cre16.g665100.t1.1.
- NADH [cytosol] ⇌ NADH [chloroplast]. nadh transport, chloroplast, no gene assigned.
- NADP+ [cytosol] ⇌ NADP+ [chloroplast]. NADP transport  by free diffusion, chloroplast, no gene assigned.
- Ammonium [cytosol] + H+ [cytosol] ⇌ Ammonium [chloroplast] + H+ [chloroplast]. ammonia transport, chloroplast, encoded by Cre13.g569850.t1.2 or Cre02.g111050.t1.1 or (Cre03.g159254.t1.2 or Cre03.g159254.t2.1) or Cre07.g355650.t1.1 or Cre09.g400750.t1.2 or Cre14.g629920.t1.1 or Cre06.g293051.t1.1 or (Cre12.g531000.t1.2 or Cre12.g531000.t2.1).
- Nitrite [cytosol] ⇌ Nitrite [chloroplast]. nitrite transport, chloroplast, encoded by Cre02.g110800.t1.1 or Cre09.g396000.t1.2 or Cre09.g410800.t1.2.
- O2 [cytosol] ⇌ O2 [chloroplast]. O2 transport (diffusion), chloroplast, no gene assigned.
- 3'-Phosphoadenylyl sulfate [chloroplast] + Adenosine 3',5'-bisphosphate [cytosol] ⇌ 3'-Phosphoadenylyl sulfate [cytosol] + Adenosine 3',5'-bisphosphate [chloroplast]. PAPS:PAP antiporter, chloroplast, encoded by Cre06.g260100.t1.2.
- Protoheme [chloroplast] ⇌ Protoheme [cytosol]. protoheme transport (chloroplast), no gene assigned.
- L-Phenylalanine [cytosol] ⇌ L-Phenylalanine [chloroplast]. phenylalanine transport, chloroplast, no gene assigned.
- Palmitoyl-CoA (n-C16:0CoA) [cytosol] ⇌ Palmitoyl-CoA (n-C16:0CoA) [chloroplast]. palmitoyl-CoA transport (chloroplast), no gene assigned.
- Propionate (n-C3:0) [cytosol] ⇌ Propionate (n-C3:0) [chloroplast]. propanoate transport, chloroplast, no gene assigned.
- Propanoyl-CoA [cytosol] ⇌ Propanoyl-CoA [chloroplast]. propanoyl-CoA transport, chloroplast, no gene assigned.
- Prephenate [cytosol] ⇌ Prephenate [chloroplast]. prephenate transport, chloroplast, no gene assigned.
- Putrescine [cytosol] + H+ [chloroplast] ⇌ Putrescine [chloroplast] + H+ [cytosol]. putrecine:proton antiporter (reversible), chloroplast, encoded by Cre02.g095076.t1.1.
- Pyruvate [cytosol] ⇌ Pyruvate [chloroplast]. pyruvate transport by free diffusion, chloroplast, no gene assigned.
- alpha-D-Ribose 5-phosphate [cytosol] ⇌ alpha-D-Ribose 5-phosphate [chloroplast]. Ribose 5-phosphate exchange, chloroplast, no gene assigned.
- Riboflavin [cytosol] ⇌ Riboflavin [chloroplast]. riboflavin transport, chloroplast, no gene assigned.
- L-Serine [cytosol] + Sodium [cytosol] ⇌ L-Serine [chloroplast] + Sodium [chloroplast]. Neutral amino acid transporter (ser-L), chloroplast, encoded by Cre02.g112000.t1.1.
- L-Serine [cytosol] + H+ [cytosol] ⇌ L-Serine [chloroplast] + H+ [chloroplast]. Amino acid transporter (ser-L), chloroplast, encoded by (Cre01.g041050.t1.1 or Cre01.g041050.t2.1) or Cre07.g329050.t1.2.
- HSO3- [cytosol] ⇌ HSO3- [chloroplast]. sulfite tranport, chloroplast, no gene assigned.
- Sulfoquinovosyldiacylglycerol (1-(11Z)-octadecenoyl,2-hexadecanoyl, 18:1(11Z)/16:0) [chloroplast] ⇌ Sulfoquinovosyldiacylglycerol (1-(11Z)-octadecenoyl,2-hexadecanoyl, 18:1(11Z)/16:0) [cytosol]. sulfolipid transport (18:1(11Z)/16:0), no gene assigned.
- Sulfoquinovosyldiacylglycerol (1-(9Z)-octadecenoyl,2-hexadecanoyl, 18:1(9Z)/16:0) [chloroplast] ⇌ Sulfoquinovosyldiacylglycerol (1-(9Z)-octadecenoyl,2-hexadecanoyl, 18:1(9Z)/16:0) [cytosol]. sulfolipid transport (18:1(9Z)/16:0), no gene assigned.
- Fumarate [chloroplast] + Succinate [cytosol] ⇌ Fumarate [cytosol] + Succinate [chloroplast]. succinate-fumarate antiport, chloroplast, no gene assigned.
- L-Threonine [cytosol] + Sodium [cytosol] ⇌ L-Threonine [chloroplast] + Sodium [chloroplast]. Neutral amino acid transporter (thr-L), chloroplast, encoded by Cre02.g112000.t1.1.
- L-Threonine [cytosol] + H+ [cytosol] ⇌ L-Threonine [chloroplast] + H+ [chloroplast]. Amino acid transporter (thr-L), chloroplast, encoded by (Cre01.g041050.t1.1 or Cre01.g041050.t2.1) or Cre07.g329050.t1.2.
- L-Tryptophan [cytosol] + H+ [cytosol] ⇌ L-Tryptophan [chloroplast] + H+ [chloroplast]. Tryptophan permease, chloroplast, encoded by Cre13.g572200.t1.2.
- L-Tyrosine [cytosol] + H+ [cytosol] ⇌ L-Tyrosine [chloroplast] + H+ [chloroplast]. Tyrosine permease, chloroplast, encoded by Cre13.g572200.t1.2.
- UDP-glucose [cytosol] + UDP [chloroplast] ⇌ UDP-glucose [chloroplast] + UDP [cytosol]. UDP-glucose antiporter, chloroplast, encoded by Cre01.g032050.t1.2.
- UDP [cytosol] ⇌ UDP [chloroplast]. UDP transport via diffusion, chloroplast, no gene assigned.
- L-Valine [cytosol] + H+ [cytosol] ⇌ L-Valine [chloroplast] + H+ [chloroplast]. Amino acid transporter (val-L), chloroplast, encoded by (Cre01.g041050.t1.1 or Cre01.g041050.t2.1) or Cre07.g329050.t1.2.
- Reduced glutathione [chloroplast] ⇌ Reduced glutathione [cytosol]. reduced glutathione transport via diffusion, chloroplast, no gene assigned.
- Ascorbate [cytosol] ⇌ Ascorbate [chloroplast]. Ascorbate transport, chloroplast, no gene assigned.
- Biotin [cytosol] ⇌ Biotin [chloroplast]. biotin transport, chloroplast, no gene assigned.
- 5'-Deoxyadenosine [cytosol] ⇌ 5'-Deoxyadenosine [mitochondria]. 5'-Deoxyadenosine transport, mitochondria, no gene assigned.
- 5'-Deoxyadenosine [cytosol] ⇌ 5'-Deoxyadenosine [chloroplast]. 5'-Deoxyadenosine transport, chloroplast, no gene assigned.
- L-Methionine [cytosol] + H+ [cytosol] ⇌ L-Methionine [chloroplast] + H+ [chloroplast]. Amino acid transporter (met), chloroplast, encoded by (Cre01.g041050.t1.1 or Cre01.g041050.t2.1) or Cre07.g329050.t1.2.
- Thiamine diphosphate [cytosol] ⇌ Thiamine diphosphate [chloroplast]. Thiamine diphosphate transport, chloroplast, no gene assigned.
- Hydrogen peroxide [cytosol] ⇌ Hydrogen peroxide [chloroplast]. hydrogen peroxide transport via diffusion, chloroplast, no gene assigned.
- GTP [cytosol] ⇌ GTP [chloroplast]. GTP transport via diffusion, chloroplast, no gene assigned.
- Sulfate [cytosol] ⇌ Sulfate [chloroplast]. sulfate transport, chloroplast, encoded by Cre06.g257000.t1.2 and Cre07.g348600.t1.1.
- (2R,3Z)-phycocyanobilin [cytosol] ⇌ (2R,3Z)-phycocyanobilin [chloroplast]. (2R,3Z)-phycocyanobilin transport, chloroplast, no gene assigned.
- Carbon monoxide [cytosol] ⇌ Carbon monoxide [chloroplast]. Carbon monoxide transport, chloroplast, no gene assigned.
- 4-Aminobutanoate [cytosol] + H+ [cytosol] → 4-Aminobutanoate [chloroplast] + H+ [chloroplast]. Gamma-aminobutyric acid permease, chloroplast, encoded by Cre04.g226150.t1.1.
- O-Acetyl-L-serine [chloroplast] → O-Acetyl-L-serine [cytosol]. efflux pump for O-acetylserine, chloroplast, encoded by Cre12.g507950.t1.1.
- ADP [cytosol] + ATP [chloroplast] + 3 H+ [cytosol] → ADP [chloroplast] + ATP [cytosol] + 3 H+ [chloroplast]. ADP/ATP transporter, chloroplast, encoded by Cre17.g697950.t1.1 or Cre08.g358526.t1.1.
- CO2 [cytosol] → CO2 [chloroplast]. CO2 chloroplast transport, no gene assigned.
- beta-D-Fructose 6-phosphate [chloroplast] + Phosphate [cytosol] → beta-D-Fructose 6-phosphate [cytosol] + Phosphate [chloroplast]. Fructose-6-phosphate transport via hexose-phosphate translocator, chloroplast, no gene assigned.
- beta-D-Fructose 6-phosphate [chloroplast] → beta-D-Fructose 6-phosphate [cytosol]. beta-fructose 6-phosphate transport, chloroplast, no gene assigned.
- Fe2+ [cytosol] → Fe2+ [chloroplast]. ferrous iron transport, chloroplast, encoded by (Cre07.g355150.t1.1 and Cre07.g355100.t1.2) or (Cre01.g066187.t1.1 and Cre12.g530350.t1.1) or Cre13.g573950.t1.1.
- Fe3+ [cytosol] + ATP [cytosol] + H2O [cytosol] → Fe3+ [chloroplast] + ADP [cytosol] + Phosphate [cytosol] + H+ [cytosol]. ferric iron transport (ABC-type), chloroplast (EC 3.6.3.30), no gene assigned.
- Formate [chloroplast] + H+ [chloroplast] → Formate [cytosol] + H+ [cytosol]. formate transport out via proton symport, chloroplast, encoded by Cre12.g541250.t1.2 or Cre06.g309000.t1.2.
- 4-Aminobutanoate [cytosol] + L-Glutamate [chloroplast] → 4-Aminobutanoate [chloroplast] + L-Glutamate [cytosol]. Glutamate:gamma-aminobutyrate antiporter, chloroplast irreversible, encoded by Cre06.g292350.t1.2.
- L-Glutamate [chloroplast] + Sodium [chloroplast] → L-Glutamate [cytosol] + Sodium [cytosol]. Glutamate:Na+ symporter, chloroplast, encoded by Cre10.g456400.t1.1 or Cre10.g456400.t2.1.
- L-Glutamate [chloroplast] + H+ [chloroplast] → L-Glutamate [cytosol] + H+ [cytosol]. Amino acid transporter (glu-L), chloroplast, encoded by Cre06.g264450.t1.2.
- Glycerol 3-phosphate [chloroplast] → Glycerol 3-phosphate [cytosol]. glycerol 3-phosphate transport (chloroplast), encoded by Cre12.g503000.t1.2.
- H+ [cytosol] + Bicarbonate [cytosol] → H+ [chloroplast] + Bicarbonate [chloroplast]. hco3 transport, chloroplast, no gene assigned.
- Sodium [chloroplast] + ATP [chloroplast] + H2O [chloroplast] → Sodium [cytosol] + ADP [chloroplast] + Phosphate [chloroplast] + H+ [chloroplast]. Na+-translocating F-type ATPase, chloroplast (EC 3.6.3.15, 3.6.3.7), encoded by Cre11.g467569.t1.1.
- NADPH [chloroplast] → NADPH [cytosol]. NADPH transport, no gene assigned.
- NAD+ [cytosol] → NAD+ [chloroplast]. nad transport, chloroplast, no gene assigned.
- Phosphoenolpyruvate [cytosol] + Phosphate [chloroplast] → Phosphoenolpyruvate [chloroplast] + Phosphate [cytosol]. Phosphoenolpyruvate:Pi antiporter, chloroplast, encoded by Cre02.g106200.t1.2 or Cre03.g162000.t1.2 or Cre06.g263850.t1.1 or Cre08.g379350.t1.1 or Cre08.g382350.t1.2.
- Phosphate [chloroplast] + Sodium [chloroplast] → Phosphate [cytosol] + Sodium [cytosol]. Pi:Na+ symporter, chloroplast, encoded by Cre12.g489400.t1.2 or Cre12.g491600.t1.1 or Cre02.g144650.t1.2 or Cre02.g144750.t1.1 or Cre02.g144700.t1.2.
- Diphosphate [chloroplast] + H+ [chloroplast] → Diphosphate [cytosol]. PPI chloroplast transport, no gene assigned.
- Thiosulfate [cytosol] + ATP [cytosol] + H2O [cytosol] → Thiosulfate [chloroplast] + ADP [cytosol] + Phosphate [cytosol] + H+ [cytosol]. Thiosulfate porter, chloroplast (EC 3.6.3.25), encoded by Cre06.g257000.t1.2 and (Cre07.g348600.t1.1 or Cre06.g273750.t1.1).
- S-Adenosyl-L-homocysteine [cytosol] + S-Adenosyl-L-methionine [chloroplast] ⇌ S-Adenosyl-L-homocysteine [chloroplast] + S-Adenosyl-L-methionine [cytosol]. S-Adenosyl-L-methionine reversible transport, chloroplast, encoded by Cre06.g286250.t1.2.
- S-Adenosyl-L-methionine [cytosol] ⇌ S-Adenosyl-L-methionine [chloroplast]. S-Adenosyl-L-methionine transport, chloroplast, no gene assigned.
- UDP-galactose [cytosol] + UMP [chloroplast] ⇌ UDP-galactose [chloroplast] + UMP [cytosol]. UDP-galactose:UMP antiporter, chloroplast, encoded by Cre01.g032050.t1.2.
- UMP [cytosol] ⇌ UMP [chloroplast]. UMP transport via diffusion, chloroplast, no gene assigned.

Genes: Cre14.g622700.t1.2, Cre15.g643385.t1.1, Cre02.g106200.t1.2, Cre08.g363600.t1.2, Cre09.g415900.t1.2, Cre07.g339554.t1.2, Cre17.g713350.t1.2, Cre06.g286250.t1.2, Cre10.g456400.t1.1, Cre10.g456400.t2.1, Cre06.g264450.t1.2, Cre03.g206800.t1.1, Cre13.g572200.t1.2, Cre14.g617150.t1.1, Cre02.g112000.t1.1, Cre01.g041050.t1.1, Cre01.g041050.t2.1, Cre07.g329050.t1.2, Cre12.g549300.t1.2, Cre17.g711250.t1.2, Cre06.g311000.t1.1, Cre14.g615900.t1.1, Cre13.g564650.t1.1, Cre16.g671250.t1.2, Cre09.g395288.t1.1, Cre16.g665100.t1.1, Cre13.g569850.t1.2, Cre02.g111050.t1.1, Cre03.g159254.t1.2, Cre03.g159254.t2.1, Cre07.g355650.t1.1, Cre09.g400750.t1.2, Cre14.g629920.t1.1, Cre06.g293051.t1.1, Cre12.g531000.t1.2, Cre12.g531000.t2.1, Cre02.g110800.t1.1, Cre09.g396000.t1.2, Cre09.g410800.t1.2, Cre06.g260100.t1.2, Cre02.g095076.t1.1, Cre01.g032050.t1.2, Cre06.g257000.t1.2, Cre07.g348600.t1.1, Cre04.g226150.t1.1, Cre12.g507950.t1.1, Cre17.g697950.t1.1, Cre08.g358526.t1.1, Cre07.g355150.t1.1, Cre07.g355100.t1.2, Cre01.g066187.t1.1, Cre12.g530350.t1.1, Cre13.g573950.t1.1, Cre12.g541250.t1.2, Cre06.g309000.t1.2, Cre06.g292350.t1.2, Cre12.g503000.t1.2, Cre17.g713200.t1.1, Cre06.g260450.t1.2, Cre11.g467569.t1.1, Cre03.g162000.t1.2, Cre06.g263850.t1.1, Cre08.g379350.t1.1, Cre08.g382350.t1.2, Cre12.g489400.t1.2, Cre12.g491600.t1.1, Cre02.g144650.t1.2, Cre02.g144750.t1.1, Cre02.g144700.t1.2, Cre06.g273750.t1.1

Subsystem: Transport, chloroplast